One subsystem of Escherichia coli str. K-12 substr. MG1655 (macsbio/efmviz), a genome-scale metabolic model of Escherichia coli: 4 reactions and 12 genes.

reaction | equation | compartment | EC | gene rule | PMID
Citrate lyase | Citrate -> Acetate + Oxaloacetate | cytosol | 4.1.3.6 | citX and citE and citF and citD | -
Malate dehydrogenase | Oxaloacetate -> L-Malate | cytosol | 1.1.1.299, 1.1.1.37 | mdh | -
Fumarase | L-Malate -> Fumarate | cytosol | 4.2.1.2 | fumC or fumA or fumB | -
Fumarate reductase | Fumarate + Menaquinol 8 -> Menaquinone 8 + Succinate | cytosol | - | frdB and frdA and frdD and frdC | -

Subsystem: Citric Acid Cycle